Cardiolipin Biosynthesis CL(i-12:0/17:0/a-17:0/i-19:0) (SMP0302752)

Organism: Mus musculus
Category: Metabolite Pathway / Metabolic

Reactions among these elements:
1. Dihydroxyacetone phosphate + NADH => Glycerol 3-phosphate + NAD; enzyme: Glycerol-3-phosphate dehydrogenase [NAD(+)], cytoplasmic (Gpd1)
2. Isododecanoyl-CoA + Glycerol 3-phosphate => Coenzyme A + LysoPA(i-12:0/0:0); enzyme: Glycerol-3-phosphate acyltransferase

Proteins:
Glycerol-3-phosphate dehydrogenase [NAD(+)], cytoplasmic (Gpd1, P13707); Glycerol-3-phosphate dehydrogenase [NAD(+)], cytoplasmic (Gpd1, Q5DTS5); 1-Acyl-sn-glycerol-3-phosphate acyltransferase epsilon (Agpat5, Q9D1E8); 1-acyl-sn-glycerol-3-phosphate acyltransferase epsilon (Agpat5, Q8CGN6); Phosphatidate cytidylyltransferase 2 (Cds2, Q99L43); Phosphatidate cytidylyltransferase 2 (Cds2, Q6NSU1); CDP-diacylglycerol--glycerol-3-phosphate 3-phosphatidyltransferase, mitochondrial (Pgs1, Q8BHF7); CDP-diacylglycerol--glycerol-3-phosphate 3-phosphatidyltransferase, mitochondrial (Pgs1, Q8R4R7); Phosphatidylglycerophosphatase and protein-tyrosine phosphatase 1 (Ptpmt1, Q66GT5); Phosphatidylglycerophosphatase and protein-tyrosine phosphatase 1 (Ptpmt1, Q9D622); Glycerol-3-phosphate acyltransferase; Cardiolipin synthase

Genes in the diagram:
Gpam, Crls1

Metabolites:
CDP-DG(a-17:0/i-19:0); Coenzyme A; Cytidine monophosphate; Cytidine triphosphate; Dihydroxyacetone phosphate; Glycerol 3-phosphate; Heptadecanoyl-CoA; Hydrogen Ion; Isododecanoyl-CoA; LysoPA(i-12:0/0:0); NAD; NADH; PG(16:0/16:0); Phosphate; Pyrophosphate; Water

Description:
Cardiolipin (CL) is an important component of the inner mitochondrial membrane where it constitutes about 20% of the total lipid composition. It is essential for the optimal function of numerous enzymes that are involved in mitochondrial energy metabolism (Wikipedia). Cardiolipin biosynthesis occurs mainly in the mitochondria, but there also exists an alternative synthesis route for CDP-diacylglycerol that takes place in the endoplasmic reticulum. This second route may supplement this pathway. All membrane-localized enzymes are coloured dark green in the image. First, dihydroxyacetone phosphate (or glycerone phosphate) from glycolysis is used by the cytosolic enzyme glycerol-3-phosphate dehydrogenase [NAD(+)] to synthesize sn-glycerol 3-phosphate. Second, the mitochondrial outer membrane enzyme glycerol-3-phosphate acyltransferase esterifies an acyl-group to the sn-1 position of sn-glycerol 3-phosphate to form 1-acyl-sn-glycerol 3-phosphate (lysophosphatidic acid or LPA). Third, the enzyme 1-acyl-sn-glycerol-3-phosphate acyltransferase converts LPA into phosphatidic acid (PA or 1,2-diacyl-sn-glycerol 3-phosphate) by esterifying an acyl-group to the sn-2 position of the glycerol backbone. PA is then transferred to the inner mitochondrial membrane to continue cardiolipin synthesis. Fourth, magnesium-dependent phosphatidate cytidylyltransferase catalyzes the conversion of PA into CDP-diacylglycerol. Fifth, CDP-diacylglycerol--glycerol-3-phosphate 3-phosphatidyltransferase synthesizes phosphatidylglycerophosphate (PGP). Sixth, phosphatidylglycerophosphatase and protein-tyrosine phosphatase dephosphorylates PGP to form phosphatidylglycerol (PG). Last, cardiolipin synthase catalyzes the synthesis of cardiolipin by transferring a phosphatidyl group from a second CDP-diacylglycerol to PG. It requires a divalent metal cation cofactor.

References:
PMID 3027100, PMID 3755721, PMID 3015943, PMID 1721057, PMID 16682971, PMID 16141072